One subsystem of KBase model GCF_000763575.1, a genome-scale metabolic model of Thermoanaerobacter kivui: 7 reactions and 3 genes.
The model file names no subsystems; reactions are grouped by the subsystem or pathway that their identifiers have in BiGG, VMH, KEGG or MetaCyc, so a group may be only a fragment of its pathway.

1. L-Isoleucine:2-oxoglutarate aminotransferase, EC 2.6.1.42
   2-Oxoglutarate + L-Isoleucine <=> L-Glutamate + 3MOP  (cytosol)
   Genes: TKV_RS04635

2. L-Valine:2-oxoglutarate aminotransferase, EC 2.6.1.42, 2.6.1.6
   2-Oxoglutarate + L-Valine <=> L-Glutamate + 3-Methyl-2-oxobutanoate  (cytosol)
   Genes: TKV_RS04635

3. L-Leucine:2-oxoglutarate aminotransferase, EC 2.6.1.42, 2.6.1.6, 2.6.1.67
   2-Oxoglutarate + L-Leucine <=> L-Glutamate + 4MOP  (cytosol)
   Genes: TKV_RS04635

4. L-leucine:NAD+ oxidoreductase(deaminating), EC 1.4.1.9
   H2O + NAD + L-Leucine <=> NADH + NH3 + H+ + 4MOP  (cytosol)
   Genes: TKV_RS09400

5. L-Valine:NAD+ oxidoreductase(deaminating), EC 1.4.1.-, 1.4.1.23, 1.4.1.9
   H2O + NAD + L-Valine <=> NADH + NH3 + H+ + 3-Methyl-2-oxobutanoate  (cytosol)
   Genes: TKV_RS09400

6. (S)-3-Hydroxyisobutyryl-CoA hydro-lyase, EC 4.2.1.17
   H2O + Methacrylyl-CoA <=> (S)-3-Hydroxyisobutyryl-CoA  (cytosol)
   Genes: TKV_RS00170

7. (2S,3S)-3-Hydroxy-2-methylbutanoyl-CoA hydro-liase, EC 4.2.1.17
   2-methyl-3-hydroxy-butyryl-CoA <=> H2O + Tiglyl-CoA  (cytosol)
   Genes: TKV_RS00170

Subsystem: Valine, leucine and isoleucine degradation